One subsystem of Mada106 (Talon-Jost/SynCom), a genome-scale metabolic model of an organism or community that the file does not name: 9 reactions and 6 genes.

1. ATP phosphohydrolase (disaccharide-importing), EC 3.6.3.18
   H2O [cytosol] + ATP [cytosol] + LACT [extracellular space] => Phosphate [cytosol] + H+ [cytosol] + ADP [cytosol] + LACT [cytosol]
   Genes: gnl_DSMZ_unitig_0_quiver_consensus_1024201_1025178 or gnl_DSMZ_unitig_0_quiver_consensus_2793264_2794340 or gnl_DSMZ_unitig_0_quiver_consensus_589560_590696

2. Lactose galactohydrolase, EC 3.2.1.23
   H2O + LACT => D-Glucose + Galactose  (cytosol)
   Genes: gnl_DSMZ_unitig_0_quiver_consensus_1461178_1459820

3. Lactose galactohydrolase, EC 3.2.1.23
   H2O + LACT => Galactose + ALPHA-D-GLUCOSE  (cytosol)
   Genes: gnl_DSMZ_unitig_0_quiver_consensus_1461178_1459820

4. ATP phosphohydrolase (disaccharide-importing), EC 7.5.2.1, 3.6.3.19
   H2O [cytosol] + ATP [cytosol] + Amylotriose [extracellular space] => Phosphate [cytosol] + H+ [cytosol] + ADP [cytosol] + Amylotriose [cytosol]
   Genes: gnl_DSMZ_unitig_0_quiver_consensus_1024201_1025178 or gnl_DSMZ_unitig_0_quiver_consensus_2793264_2794337 or gnl_DSMZ_unitig_0_quiver_consensus_589560_590696

5. ATP phosphohydrolase (disaccharide-importing), EC 3.6.3.18
   H2O [cytosol] + ATP [cytosol] + Maltoheptaose [extracellular space] => Phosphate [cytosol] + H+ [cytosol] + ADP [cytosol] + Maltoheptaose [cytosol]
   Genes: gnl_DSMZ_unitig_0_quiver_consensus_1024201_1025178 or gnl_DSMZ_unitig_0_quiver_consensus_2793264_2794337 or gnl_DSMZ_unitig_0_quiver_consensus_589560_590696

6. ATP phosphohydrolase (disaccharide-importing), EC 3.6.3.18
   H2O [cytosol] + ATP [cytosol] + TRHL [extracellular space] => Phosphate [cytosol] + H+ [cytosol] + TRHL [cytosol] + ADP [cytosol]
   Genes: gnl_DSMZ_unitig_0_quiver_consensus_1024201_1025178 or gnl_DSMZ_unitig_0_quiver_consensus_2793264_2794340 or gnl_DSMZ_unitig_0_quiver_consensus_589560_590711

7. ATP phosphohydrolase (disaccharide-importing), EC 3.6.3.18
   H2O [cytosol] + ATP [cytosol] + Stachyose [extracellular space] => Phosphate [cytosol] + H+ [cytosol] + ADP [cytosol] + Stachyose [cytosol]
   Genes: gnl_DSMZ_unitig_0_quiver_consensus_1024201_1025178 or gnl_DSMZ_unitig_0_quiver_consensus_2793264_2794337 or gnl_DSMZ_unitig_0_quiver_consensus_589560_590696

8. ATP phosphohydrolase (lbeta-lactose importing), EC 3.6.3.18, 7.5.2.2
   H2O [cytosol] + ATP [cytosol] + beta-Lactose [extracellular space] => Phosphate [cytosol] + H+ [cytosol] + ADP [cytosol] + beta-Lactose [cytosol]
   Genes: gnl_DSMZ_unitig_0_quiver_consensus_1024201_1025178 or gnl_DSMZ_unitig_0_quiver_consensus_2793264_2794337 or gnl_DSMZ_unitig_0_quiver_consensus_589560_590696

9. Lacto-N-biose ABC transporter, EC 3.6.3.18, 7.5.2.2
   H2O [cytosol] + ATP [cytosol] + Lacto-N-biose [extracellular space] => Phosphate [cytosol] + H+ [cytosol] + ADP [cytosol] + Lacto-N-biose [cytosol]
   Genes: gnl_DSMZ_unitig_0_quiver_consensus_1024201_1025178 or gnl_DSMZ_unitig_0_quiver_consensus_2793264_2794337 or gnl_DSMZ_unitig_0_quiver_consensus_589560_590696

Genes: gnl_DSMZ_unitig_0_quiver_consensus_1461178_1459820, gnl_DSMZ_unitig_0_quiver_consensus_1024201_1025178, gnl_DSMZ_unitig_0_quiver_consensus_2793264_2794340, gnl_DSMZ_unitig_0_quiver_consensus_589560_590696, gnl_DSMZ_unitig_0_quiver_consensus_2793264_2794337, gnl_DSMZ_unitig_0_quiver_consensus_589560_590711

Subsystem: LNT-DEGRADATION